KBase model GCF_000012805.1: Phenylalanine metabolism
Organism: Nitrosococcus oceani ATCC 19707
5 reactions and 8 genes.
The model file names no subsystems; reactions are grouped by the subsystem or pathway that their identifiers have in BiGG, VMH, KEGG or MetaCyc, so a group may be only a fragment of its pathway.

1. 2-phenylacetamide amidohydrolase (rxn01843_c0), EC 3.5.1.4
   H2O + H+ + 2-Phenylacetamide <-> NH3 + PACT  (cytosol)
   Genes: NOC_RS14720 and NOC_RS13060

2. L-phenylalanine carboxy-lyase (phenylethylamine-forming) (rxn00497_c0), EC 4.1.1.28, 4.1.1.53
   L-Phenylalanine + H+ -> CO2 + Phenethylamine  (cytosol)
   Genes: NOC_RS15800

3. (S)-3-hydroxyacyl-CoA:NAD+ oxidoreductase (rxn04750_c0), EC 1.1.1.157, 1.1.1.35
   NAD + 4 H+ + (3S)-3-Hydroxyadipyl-CoA <-> NADH + 3-Oxoadipyl-CoA  (cytosol)
   Genes: NOC_RS04505 and NOC_RS09355

4. L-Phenylalanine:2-oxoglutarate aminotransferase (rxn00493_c0), EC 2.6.1.1, 2.6.1.5, 2.6.1.57
   2-Oxoglutarate + L-Phenylalanine <-> L-Glutamate + Phenylpyruvate  (cytosol)
   Genes: NOC_RS14735 and NOC_RS01095

5. Phenylpyruvate:oxygen oxidoreductase (hydroxylating,decarboxylating) (rxn00999_c0), EC 1.13.11.27
   O2 + Phenylpyruvate -> CO2 + 2-Hydroxyphenylacetate  (cytosol)
   Genes: NOC_RS07770

Genes: NOC_RS14720, NOC_RS13060, NOC_RS07770, NOC_RS15800, NOC_RS04505, NOC_RS09355, NOC_RS14735, NOC_RS01095